A KEGG organism pathway
Organism: Stenotrophomonas sp. SBJS02 (Prokaryotes > Bacteria > other Gammaproteobacteria > Stenotrophomonas)
Genes are placed on KEGG's reference pathway by orthology. The organism may not use every step.

Reaction sequence 1 (genes listed for only part of it):
Step 1: D-Glyceraldehyde 3-phosphate + Pyruvate <=> 1-Deoxy-D-xylulose 5-phosphate. Pyruvate + D-Glyceraldehyde 3-phosphate <=> 1-Deoxy-D-xylulose 5-phosphate + CO2 (R05636, EC 2.2.1.7). Catalysed by 1-deoxy-D-xylulose-5-phosphate synthase: dxs (FQS62_015540).
Step 2: 1-Deoxy-D-xylulose 5-phosphate => 2-C-Methyl-D-erythritol 4-phosphate. 2-C-Methyl-D-erythritol 4-phosphate + NADP+ <=> 1-Deoxy-D-xylulose 5-phosphate + NADPH + H+ (R05688, EC 1.1.1.267). Catalysed by 1-deoxy-D-xylulose-5-phosphate reductoisomerase: FQS62_007205.
Step 3: 2-C-Methyl-D-erythritol 4-phosphate => 4-(Cytidine 5'-diphospho)-2-C-methyl-D-erythritol. 2-C-Methyl-D-erythritol 4-phosphate + CTP <=> 4-(Cytidine 5'-diphospho)-2-C-methyl-D-erythritol + Diphosphate (R05633, EC 2.7.7.60). Catalysed by 2-C-methyl-D-erythritol 4-phosphate cytidylyltransferase: ispD (FQS62_008245).
Step 4: 4-(Cytidine 5'-diphospho)-2-C-methyl-D-erythritol => 2-Phospho-4-(cytidine 5'-diphospho)-2-C-methyl-D-erythritol. 4-(Cytidine 5'-diphospho)-2-C-methyl-D-erythritol + ATP <=> 2-Phospho-4-(cytidine 5'-diphospho)-2-C-methyl-D-erythritol + ADP (R05634, EC 2.7.1.148). Catalysed by 4-diphosphocytidyl-2-C-methyl-D-erythritol kinase: ispE (FQS62_003905).
Step 5: 2-Phospho-4-(cytidine 5'-diphospho)-2-C-methyl-D-erythritol => 2-C-Methyl-D-erythritol 2,4-cyclodiphosphate. 2-Phospho-4-(cytidine 5'-diphospho)-2-C-methyl-D-erythritol <=> 2-C-Methyl-D-erythritol 2,4-cyclodiphosphate + CMP (R05637, EC 4.6.1.12). Catalysed by 2-C-methyl-D-erythritol 2,4-cyclodiphosphate synthase: ispF (FQS62_008250).
Step 6: 2-C-Methyl-D-erythritol 2,4-cyclodiphosphate => 1-Hydroxy-2-methyl-2-butenyl 4-diphosphate. 2-C-Methyl-D-erythritol 2,4-cyclodiphosphate + 2 Reduced ferredoxin <=> 1-Hydroxy-2-methyl-2-butenyl 4-diphosphate + H2O + 2 Oxidized ferredoxin (R08689, EC 1.17.7.1). Catalysed by (E)-4-hydroxy-3-methylbut-2-enyl-diphosphate synthase: ispG (FQS62_008615). Alternatively: 1-Hydroxy-2-methyl-2-butenyl 4-diphosphate + H2O + Oxidized flavodoxin <=> 2-C-Methyl-D-erythritol 2,4-cyclodiphosphate + Reduced flavodoxin (R10859, EC 1.17.7.3). Catalysed by (E)-4-hydroxy-3-methylbut-2-enyl-diphosphate synthase: ispG.
Step 7: 1-Hydroxy-2-methyl-2-butenyl 4-diphosphate => Isopentenyl diphosphate. 1-Hydroxy-2-methyl-2-butenyl 4-diphosphate + 2 Reduced ferredoxin + 2 H+ <=> Isopentenyl diphosphate + 2 Oxidized ferredoxin + H2O (R05884, EC 1.17.7.4). Catalysed by 4-hydroxy-3-methylbut-2-en-1-yl diphosphate reductase: ispH (FQS62_006020).
Step 8: Isopentenyl diphosphate <=> Dimethylallyl diphosphate. Reaction R01123. No gene is listed for this step.

Reaction sequence 2 (genes listed for only part of it):
Step 1: Dimethylallyl diphosphate + Isopentenyl diphosphate => Geranyl diphosphate. Dimethylallyl diphosphate + Isopentenyl diphosphate <=> Diphosphate + Geranyl diphosphate (R01658, EC 2.5.1.1). Catalysed by farnesyl diphosphate synthase: FQS62_016120.
Step 2: Geranyl diphosphate + Isopentenyl diphosphate => trans,trans-Farnesyl diphosphate. Geranyl diphosphate + Isopentenyl diphosphate <=> Diphosphate + trans,trans-Farnesyl diphosphate (R02003, EC 2.5.1.10). Catalysed by farnesyl diphosphate synthase: FQS62_016120.
Step 3: trans,trans-Farnesyl diphosphate + Isopentenyl diphosphate => Geranylgeranyl diphosphate. Reaction R02061. No gene is listed for this step.

Further reactions:
- Acetyl-CoA <=> Acetoacetyl-CoA. 2 Acetyl-CoA <=> CoA + Acetoacetyl-CoA (R00238, EC 2.3.1.9). Catalysed by acetyl-CoA C-acetyltransferase: FQS62_000765, FQS62_016425.
- 1-Hydroxy-2-methyl-2-butenyl 4-diphosphate => Dimethylallyl diphosphate. Dimethylallyl diphosphate + 2 Oxidized ferredoxin + H2O <=> 1-Hydroxy-2-methyl-2-butenyl 4-diphosphate + 2 Reduced ferredoxin + 2 H+ (R08210, EC 1.17.7.4). Catalysed by 4-hydroxy-3-methylbut-2-en-1-yl diphosphate reductase: ispH.
- trans,trans-Farnesyl diphosphate => di-trans,poly-cis-Undecaprenyl diphosphate. trans,trans-Farnesyl diphosphate + 8 Isopentenyl diphosphate <=> di-trans,poly-cis-Undecaprenyl diphosphate + 8 Diphosphate (R06447, EC 2.5.1.31). Catalysed by undecaprenyl diphosphate synthase: uppS (FQS62_007215).
- trans,trans-Farnesyl diphosphate => all-trans-Octaprenyl diphosphate. trans,trans-Farnesyl diphosphate + 5 Isopentenyl diphosphate <=> all-trans-Octaprenyl diphosphate + 5 Diphosphate (R09248, EC 2.5.1.90). Catalysed by octaprenyl-diphosphate synthase: FQS62_005490.

The pathway described above: Terpenoid backbone biosynthesis - Stenotrophomonas sp. SBJS02
KEGG pathway stej00900
Class: Metabolism > Metabolism of terpenoids and polyketides

Terpenoids, also known as isoprenoids, are a large class of natural products consisting of isoprene (C5) units. There are two biosynthetic pathways, the mevalonate pathway and the non-mevalonate pathway or the MEP/DOXP pathway, for the terpenoid building blocks: isopentenyl diphosphate (IPP) and dimethylallyl diphosphate (DMAPP). The action of prenyltransferases then generates higher-order building blocks: geranyl diphosphate (GPP), farsenyl diphosphate (FPP), and geranylgeranyl diphosphate (GGPP), which are the precursors of monoterpenoids (C10), sesquiterpenoids (C15), and diterpenoids (C20), respectively. Condensation of these building blocks gives rise to the precursors of sterols (C30) and carotenoids (C40). The MEP/DOXP pathway is absent in higher animals and fungi, but in green plants the MEP/DOXP and mevalonate pathways co-exist in separate cellular compartments. The MEP/DOXP pathway, operating in the plastids, is responsible for the formation of essential oil monoterpenes and linalyl acetate, some sesquiterpenes, diterpenes, and carotenoids and phytol. The mevalonate pathway, operating in the cytosol, gives rise to triterpenes, sterols, and most sesquiterpenes.
